One subsystem of AGORA2 Streptococcus infantarius subsp infantarius ATCC BAA 102, a genome-scale metabolic model of Streptococcus infantarius subsp infantarius ATCC BAA 102, version 2.01: 3 reactions and 1 gene.

1. Dimethylallyltranstransferase, EC 2.5.1.1
   Dimethylallyl diphosphate + Isopentenyl diphosphate → Geranyl diphosphate + Diphosphate  (cytosol)
   Genes: 471872.6.peg.532

2. Geranyltranstransferase, EC 2.5.1.10
   Geranyl diphosphate + Isopentenyl diphosphate → Farnesyl diphosphate + Diphosphate  (cytosol)
   Genes: 471872.6.peg.532

3. (R)-Mevalonate:NADP+ Oxidoreductase (Coa Acylating), EC 1.1.1.34
   Coenzyme A + (R)-mevalonate + 2 Nicotinamide adenine dinucleotide phosphate ⇌ 2 proton + Hydroxymethylglutaryl-CoA + 2 Nicotinamide adenine dinucleotide phosphate - reduced  (cytosol)

Subsystem: Cholesterol metabolism